v4.1.2 (Halion1/dFBA-Y.lipo): Galactose metabolism
Organism: Yarrowia lipolytica
13 reactions and 10 genes.

1. galactokinase (y000458), EC 2.7.1.6
   ATP + D-galactose -> ADP + alpha-D-galactose 1-phosphate + H+  (cytoplasm)
   Genes: YALI0C13090g
   Note: Reaction included due to orthology and bidirectional BLAST with S. cerevisiae gene, added by getModelFromHomology

2. galactose-1-phosphate uridylyltransferase (y000459), EC 2.7.7.12
   alpha-D-galactose 1-phosphate + H+ + UTP -> diphosphate + UDP-D-galactose  (cytoplasm)
   Genes: YALI0F23947g
   Note: Reaction included due to orthology and bidirectional BLAST with S. cerevisiae gene, added by getModelFromHomology

3. UDPglucose 4-epimerase (y001070), EC 5.1.3.2, 5.1.3.3
   UDP-D-glucose <-> UDP-D-galactose  (cytoplasm)
   Genes: YALI0E26829g
   Note: Reaction included due to orthology and bidirectional BLAST with S. cerevisiae gene, added by getModelFromHomology

4. UDPglucose--hexose-1-phosphate uridylyltransferase (y001071), EC 2.7.7.12
   alpha-D-galactose 1-phosphate + UDP-D-glucose <-> D-glucose 1-phosphate + UDP-D-galactose  (cytoplasm)
   Genes: YALI0F23947g
   Note: Reaction included due to orthology and bidirectional BLAST with S. cerevisiae gene, added by getModelFromHomology

5. phosphoglucomutase (y000888), EC 5.4.2.2
   D-glucose 6-phosphate <-> D-glucose 1-phosphate  (cytoplasm)
   Genes: YALI0E02090g
   Evidence: PMID 18042468, 8119301
   Note: Reaction included due to orthology and bidirectional BLAST with S. cerevisiae gene, added by getModelFromHomology

6. UTP-glucose-1-phosphate uridylyltransferase (y001084), EC 2.7.7.9
   D-glucose 1-phosphate + H+ + UTP <-> diphosphate + UDP-D-glucose  (cytoplasm)
   Genes: YALI0A02310g
   Evidence: PMID 7588797
   Note: Reaction included due to orthology and bidirectional BLAST with S. cerevisiae gene, added by getModelFromHomology

7. hexokinase (D-fructose:ATP) (y000533), EC 2.7.1.1
   ATP + D-fructose -> ADP + D-fructose 6-phosphate + H+  (cytoplasm)
   Genes: YALI0B22308g
   Note: Reaction included due to bidirectional BLAST with S. cerevisiae gene, added by getModelFromHomology

8. phosphofructokinase (y000886), EC 2.7.1.11
   ATP + D-fructose 6-phosphate -> ADP + D-fructose 1,6-bisphosphate + H+  (cytoplasm)
   Genes: YALI0D16357g and YALI0D16357g
   Evidence: PMID 3007939
   Note: Reaction included due to bidirectional BLAST with S. cerevisiae gene, added by getModelFromHomology

9. hexokinase (D-glucose:ATP) (y000534), EC 2.7.1.1, 2.7.1.2
   ATP + D-glucose -> ADP + D-glucose 6-phosphate + H+  (cytoplasm)
   Genes: YALI0B22308g or YALI0E15488g
   Evidence: PMID 6394965
   Note: Reaction included due to bidirectional BLAST with S. cerevisiae gene, added by getModelFromHomology

10. hexokinase (D-mannose:ATP) (y000535), EC 2.7.1.1
   ATP + D-mannose -> ADP + D-mannose 6-phosphate + H+  (cytoplasm)
   Genes: YALI0B22308g
   Note: Reaction included due to bidirectional BLAST with S. cerevisiae gene, added by getModelFromHomology

11. phosphofructokinase (s7p) (y000887), EC 2.7.1.11
   ATP + sedoheptulose 7-phosphate -> ADP + H+ + sedoheptulose 1,7-bisphosphate  (cytoplasm)
   Genes: YALI0D16357g and YALI0D16357g
   Note: Reaction included due to bidirectional BLAST with S. cerevisiae gene, added by getModelFromHomology

12. phosphopentomutase (y000907), EC 5.4.2.2, 5.4.2.7
   alpha-D-ribose 1-phosphate <-> ribose-5-phosphate  (cytoplasm)
   Genes: YALI0E02090g or YALI0E02244g
   Note: Reaction included due to orthology and bidirectional BLAST with S. cerevisiae gene, added by getModelFromHomology

13. sucrose hydrolyzing enxyme (y001024), EC 3.2.1.26
   H2O + sucrose -> D-fructose + D-glucose  (extracellular)
   Genes: YALI0E26719g
   Note: Reaction included due to orthology and bidirectional BLAST with S. cerevisiae gene, added by getModelFromHomology